One subsystem of Methylacidiphylum fumariolicum Pic - GEMv1.0.2 (asaldivar93/teaching_m_models), a genome-scale metabolic model of an organism or community that the file does not name: 10 reactions and 9 genes.
The model file names no subsystems; reactions are grouped by the subsystem or pathway that their identifiers have in BiGG, VMH, KEGG or MetaCyc, so a group may be only a fragment of its pathway.

1. Phosphoribosyl-ATP pyrophosphatase, EC 3.6.1.31
   1-(5-phospho-beta-D-ribosyl)-ATP + H2O <-> 1-(5-phospho-beta-D-ribosyl)-AMP + diphosphate + H+  (cytosol)

2. Phosphoribosyl-AMP cyclohydrolase, EC 3.5.4.19
   1-(5-phospho-beta-D-ribosyl)-AMP + H2O <-> 1-(5-phospho-beta-D-ribosyl)-5-[(5-phosphoribosylamino)methylideneamino]imidazole-4-carboxamide  (cytosol)
   Genes: hisI

3. 1-(5-phosphoribosyl)-5-[(5-phosphoribosylamino)methylideneamino)imidazole-4-carboxamide isomerase, EC 5.3.1.16
   1-(5-phospho-beta-D-ribosyl)-5-[(5-phosphoribosylamino)methylideneamino]imidazole-4-carboxamide <-> phosphoribulosylformimino-AICAR-phosphate  (cytosol)
   Genes: hisA

4. Imidazole-glycerol-3-phosphate synthase, EC 4.3.2.10
   L-glutamine + phosphoribulosylformimino-AICAR-phosphate -> 5-amino-1-(5-phospho-D-ribosyl)imidazole-4-carboxamide + D-erythro-1-(imidazol-4-yl)-glycerol 3-phosphate + L-glutamate + H+  (cytosol)
   Genes: hisH or hisF

5. Imidazoleglycerol-phosphate dehydratase, EC 4.2.1.19
   D-erythro-1-(imidazol-4-yl)-glycerol 3-phosphate <-> 3-(imidazol-4-yl)-2-oxopropyl phosphate + H2O  (cytosol)
   Genes: hisB

6. Histidinol-phosphate transaminase, EC 2.6.1.9
   L-histidinol phosphate + 2-oxoglutarate <-> L-glutamate + 3-(imidazol-4-yl)-2-oxopropyl phosphate  (cytosol)
   Genes: hisC

7. Histidinol-phosphatase, EC 3.1.3.15
   L-histidinol phosphate + H2O <-> histidinol + phosphate  (cytosol)

8. Histidinol dehydrogenase, EC 1.1.1.23
   histidinol + 2 NAD+ + H2O <-> L-histidine + 2 NADH + 3 H+  (cytosol)
   Genes: hisD

9. Phosphoribosylpyrophosphate synthetase, EC 2.7.6.1
   ATP + α-D-ribose 5-phosphate -> AMP + H+ + 5-phospho-alpha-D-ribose 1-diphosphate  (cytosol)
   Genes: KZZ20_RS03325

10. ATP phosphoribosyltransferase, EC 2.4.2.17
   1-(5-phospho-beta-D-ribosyl)-ATP + diphosphate <-> ATP + 5-phospho-alpha-D-ribose 1-diphosphate  (cytosol)
   Genes: hisG

Subsystem: Histidine metabolism